pfal_GV (Chenmengpin/computational-biology): Pentose Phosphate Pathway
Organism: Plasmodium falciparum 3D7
6 reactions and 4 genes.

1. phosphopentomutase, EC 5.4.2, 5.4.2.2, 5.4.2.7
   alpha-D-Ribose1-phosphate <-> alpha-D-Ribose5-phosphate  (cytosol)
   Genes: PF3D7_1012500

2. ribose-5-phosphate isomerase, EC 5.3.1.6
   alpha-D-Ribose5-phosphate <-> D-Ribulose5-phosphate  (cytosol)
   Genes: PF3D7_0514600

3. ribulose 5-phosphate 3-epimerase, EC 5.1.3.1
   D-Ribulose5-phosphate <-> D-Xylulose5-phosphate  (cytosol)
   Genes: PF3D7_1219900

4. transketolase, EC 2.2.1.1
   alpha-D-Ribose5-phosphate + D-Xylulose5-phosphate <-> Glyceraldehyde3-phosphate + Sedoheptulose7-phosphate  (cytosol)
   Genes: TK

5. transaldolase, EC 2.2.1.2
   Glyceraldehyde3-phosphate + Sedoheptulose7-phosphate <-> D-Erythrose4-phosphate + D-Fructose6-phosphate  (cytosol)

6. transketolase, EC 2.2.1.1
   D-Erythrose4-phosphate + D-Xylulose5-phosphate <-> D-Fructose6-phosphate + Glyceraldehyde3-phosphate  (cytosol)
   Genes: TK

Genes: PF3D7_1012500, PF3D7_1219900, PF3D7_0514600, TK